Pathway: Metabolic pathways - Paenibacillus sabinae (part 6 of 7)
KEGG pathway psab01100
Organism: Paenibacillus sabinae (Prokaryotes > Bacteria > Bacilli > Paenibacillus)
Genes are placed on KEGG's reference pathway by orthology. The organism may not use every step.

[Further reactions]
* Cytidine <=> Uridine. Cytidine + H2O <=> Uridine + Ammonia (R01878, EC 3.5.4.5). Catalysed by cytidine deaminase: PSAB_17655.
* Cytidine <=> Cytosine. Cytidine + Orthophosphate <=> Cytosine + alpha-D-Ribose 1-phosphate (R02296, EC 2.4.2.2). Catalysed by pyrimidine-nucleoside phosphorylase: PSAB_16405; purine/pyrimidine-nucleoside phosphorylase: PSAB_06200.
* CMP <=> Cytidine. ATP + Cytidine <=> ADP + CMP (R00513, EC 2.7.1.48). Catalysed by uridine kinase: PSAB_01100.
* CMP <=> Cytidine. UTP + Cytidine <=> UDP + CMP (R00516). Catalysed by uridine kinase: PSAB_01100.
* CMP <=> Cytidine. GTP + Cytidine <=> GDP + CMP (R00517, EC 2.7.1.48). Catalysed by uridine kinase: PSAB_01100.
* CMP <=> Cytidine. dATP + Cytidine <=> dADP + CMP (R01548). Catalysed by uridine kinase: PSAB_01100.
* CMP <=> Cytidine. dGTP + Cytidine <=> dGDP + CMP (R02091). Catalysed by uridine kinase: PSAB_01100.
* CMP <=> Cytidine. dCTP + Cytidine <=> dCDP + CMP (R02371). Catalysed by uridine kinase: PSAB_01100.
* CMP <=> Cytidine. dUTP + Cytidine <=> dUDP + CMP (R02372). Catalysed by uridine kinase: PSAB_01100.
* CDP <=> CMP. ATP + CMP <=> ADP + CDP (R00512, EC 2.7.4.25). Catalysed by CMP/dCMP kinase: cmk (PSAB_15990).
* dUDP <=> dUMP. ATP + dUMP <=> ADP + dUDP (R02098, EC 2.7.4.9). Catalysed by dTMP kinase: PSAB_00070.
* dUMP <=> dCMP. dCMP + H2O <=> dUMP + Ammonia (R01663, EC 3.5.4.12). Catalysed by dCMP deaminase: PSAB_18015.
* dUTP <=> UTP. UTP + Formate <=> dUTP + CO2 + H2O (R11635, EC 1.1.98.6). Catalysed by ribonucleoside-triphosphate reductase (formate): PSAB_01860.
* CTP <=> dCTP. CTP + Formate <=> dCTP + CO2 + H2O (R11636, EC 1.1.98.6). Catalysed by ribonucleoside-triphosphate reductase (formate): PSAB_01860.
* (S)-5-Amino-3-oxohexanoic acid <=> L-3-Aminobutyryl-CoA. (S)-5-Amino-3-oxohexanoic acid + Acetyl-CoA <=> L-3-Aminobutyryl-CoA + Acetoacetate (R10564, EC 2.3.1.247). Catalysed by 3-keto-5-aminohexanoate cleavage enzyme: PSAB_13605.
* Cadaverine <=> 5-Aminopentanal. Cadaverine + H2O + Oxygen <=> 5-Aminopentanal + Ammonia + Hydrogen peroxide (R06740, EC 1.4.3.21). Catalysed by primary-amine oxidase: tynA (PSAB_02300).
* L-Serine <=> D-Serine (R00589, EC 5.1.1.10). Catalysed by amino-acid racemase: PSAB_23660.
* L-Serine <=> Dehydroalanine. L-Serine <=> Dehydroalanine + H2O (R00590, EC 4.3.1.17). Catalysed by L-serine dehydratase: PSAB_01775, PSAB_01780.
* L-Serine <=> 5,10-Methylenetetrahydromethanopterin. L-Serine + 5,6,7,8-Tetrahydromethanopterin <=> 5,10-Methylenetetrahydromethanopterin + Glycine + H2O (R09099, EC 2.1.2.1). Catalysed by glycine hydroxymethyltransferase: PSAB_22540.
* Chitobiose <=> N-Acetyl-D-glucosamine. Chitobiose + H2O <=> 2 N-Acetyl-D-glucosamine (R00022, EC 3.2.1.52). Catalysed by beta-N-acetylhexosaminidase: PSAB_07695; hexosaminidase: PSAB_00910.
* Uroporphyrinogen I <=> Coproporphyrinogen I. Uroporphyrinogen I <=> Coproporphyrinogen I + 4 CO2 (R04972, EC 4.1.1.37). Catalysed by uroporphyrinogen decarboxylase: PSAB_05095, PSAB_09610.
* Heme <=> Heme O. Heme + H2O + trans,trans-Farnesyl diphosphate <=> Heme O + Diphosphate (R07411, EC 2.5.1.141). Catalysed by heme o synthase: PSAB_19815.
* Heme O <=> Heme A. Heme O + H2O + 2 Acceptor <=> Heme A + 2 Reduced acceptor (R07412, EC 1.17.99.9). Catalysed by heme a synthase: PSAB_19750.
* Hydroxyproline <=> L-1-Pyrroline-3-hydroxy-5-carboxylate. Hydroxyproline + NAD+ <=> L-1-Pyrroline-3-hydroxy-5-carboxylate + NADH + H+ (R03291, EC 1.5.1.2). Catalysed by pyrroline-5-carboxylate reductase: PSAB_05105, PSAB_15640.
* Hydroxyproline <=> L-1-Pyrroline-3-hydroxy-5-carboxylate. Hydroxyproline + NADP+ <=> L-1-Pyrroline-3-hydroxy-5-carboxylate + NADPH + H+ (R03293, EC 1.5.1.2). Catalysed by pyrroline-5-carboxylate reductase: PSAB_05105, PSAB_15640.
* alpha-D-Ribose 1-phosphate <=> D-Ribose 5-phosphate (R01057, EC 5.4.2.2, 5.4.2.7). Catalysed by phosphoglucomutase: PSAB_22425; phosphopentomutase: PSAB_16420.
* UMP <=> UTP. UTP + H2O <=> UMP + Diphosphate (R00662, EC 3.6.1.-). Catalysed by nucleoside triphosphate pyrophosphatase: PSAB_18325.
* UMP <=> Uridine. UMP + H2O <=> Uridine + Orthophosphate (R00963, EC 3.1.3.5). Catalysed by 5'-nucleotidase: PSAB_08425; 2',3'-cyclic-nucleotide 2'-phosphodiesterase / 3'-nucleotidase / 5'-nucleotidase: PSAB_07640.
* UMP <=> Uracil. UMP + Diphosphate <=> Uracil + 5-Phospho-alpha-D-ribose 1-diphosphate (R00966, EC 2.4.2.9). Catalysed by uracil phosphoribosyltransferase: upp (PSAB_22535); pyrimidine operon attenuation protein / uracil phosphoribosyltransferase: PSAB_17280.
* UMP <=> Uridine. UTP + Uridine <=> UDP + UMP (R00967). Catalysed by uridine kinase: PSAB_01100.
* UMP <=> Uridine. GTP + Uridine <=> GDP + UMP (R00968, EC 2.7.1.48). Catalysed by uridine kinase: PSAB_01100.
* UMP <=> Uridine. ITP + Uridine <=> IDP + UMP (R00970). Catalysed by uridine kinase: PSAB_01100.
* UMP <=> Uridine. dGTP + Uridine <=> dGDP + UMP (R01880). Catalysed by uridine kinase: PSAB_01100.
* UMP <=> Uridine. dTTP + Uridine <=> dTDP + UMP (R02097). Catalysed by uridine kinase: PSAB_01100.
* UMP <=> Uridine. dCTP + Uridine <=> dCDP + UMP (R02327). Catalysed by uridine kinase: PSAB_01100.
* UMP <=> Uridine. dUTP + Uridine <=> dUDP + UMP (R02332). Catalysed by uridine kinase: PSAB_01100.
* Thiamin diphosphate <=> Thiamin monophosphate. Thiamin diphosphate + H2O <=> Thiamin monophosphate + Orthophosphate (R00615, EC 3.6.1.-). Catalysed by ribosome biogenesis GTPase / thiamine phosphate phosphatase: PSAB_11145, PSAB_14190.
* Thiamin diphosphate <=> Thiamin triphosphate. Thiamin diphosphate + ADP <=> Thiamin triphosphate + AMP (R11319, EC 2.7.4.3). Catalysed by adenylate kinase: PSAB_21550.
* Inositol 1-phosphate <=> myo-Inositol. Inositol 1-phosphate + H2O <=> myo-Inositol + Orthophosphate (R01185, EC 3.1.3.25). Catalysed by myo-inositol-1(or 4)-monophosphatase: PSAB_02870.
* myo-Inositol <=> 2,4,6/3,5-Pentahydroxycyclohexanone. myo-Inositol + NAD+ <=> 2,4,6/3,5-Pentahydroxycyclohexanone + NADH + H+ (R01183, EC 1.1.1.18). Catalysed by myo-inositol 2-dehydrogenase / D-chiro-inositol 1-dehydrogenase: PSAB_22825.
* 5-Deoxy-D-glucuronate <=> 2-Deoxy-5-keto-D-gluconic acid (R08503, EC 5.3.1.30). Catalysed by 5-deoxy-glucuronate isomerase: PSAB_10270.
* Links Menaquinol and Menaquinone. 2 Menaquinol + Oxygen + n H+ <=> 2 Menaquinone + 2 H2O + n H+ (R09492, EC 7.1.1.5). Catalysed by cytochrome aa3-600 menaquinol oxidase subunit II: PSAB_04590; cytochrome aa3-600 menaquinol oxidase subunit I: PSAB_04585; cytochrome aa3-600 menaquinol oxidase subunit III: PSAB_04580; cytochrome aa3-600 menaquinol oxidase subunit IV: PSAB_04575.
* Menaquinone <=> Menaquinol. Menaquinone + H+ + NADH <=> Menaquinol + NAD+ (R02964, EC 1.6.5.2). Catalysed by NAD(P)H dehydrogenase (quinone): PSAB_04045, PSAB_07070, PSAB_19550, PSAB_23490; NAD(P)H dehydrogenase (quinone): PSAB_23485.
* 2-Polyprenyl-6-methoxy-1,4-benzoquinone <=> 2-Polyprenyl-3-methyl-6-methoxy-1,4-benzoquinone. 2-Polyprenyl-6-methoxy-1,4-benzoquinone + S-Adenosyl-L-methionine <=> 2-Polyprenyl-3-methyl-6-methoxy-1,4-benzoquinone + S-Adenosyl-L-homocysteine (R08774). Catalysed by demethylmenaquinone methyltransferase / 2-methoxy-6-polyprenyl-1,4-benzoquinol methylase: PSAB_15910.
* Links Ubiquinol and Ubiquinone. 2 Ubiquinol + Oxygen + 4 H+ <=> 2 Ubiquinone + 2 H2O + 4 H+ (R11325, EC 7.1.1.7). Catalysed by cytochrome bd ubiquinol oxidase subunit I: PSAB_24000; cytochrome bd ubiquinol oxidase subunit II: PSAB_23995.
* meso-2,6-Diaminoheptanedioate <=> UDP-N-acetylmuramoyl-L-alanyl-gamma-D-glutamyl-meso-2,6-diaminopimelate. ATP + UDP-N-acetylmuramoyl-L-alanyl-D-glutamate + meso-2,6-Diaminoheptanedioate <=> ADP + Orthophosphate + UDP-N-acetylmuramoyl-L-alanyl-gamma-D-glutamyl-meso-2,6-diaminopimelate (R02788, EC 6.3.2.13). Catalysed by UDP-N-acetylmuramoyl-L-alanyl-D-glutamate--2,6-diaminopimelate ligase: PSAB_17415.
* UDP-N-acetylmuramoyl-L-alanyl-gamma-D-glutamyl-meso-2,6-diaminopimelate <=> UDP-N-acetylmuramoyl-L-alanyl-D-glutamyl-6-carboxy-L-lysyl-D-alanyl-D-alanine. ATP + UDP-N-acetylmuramoyl-L-alanyl-gamma-D-glutamyl-meso-2,6-diaminopimelate + D-Alanyl-D-alanine <=> ADP + Orthophosphate + UDP-N-acetylmuramoyl-L-alanyl-D-glutamyl-6-carboxy-L-lysyl-D-alanyl-D-alanine (R04617, EC 6.3.2.10). Catalysed by UDP-N-acetylmuramoyl-tripeptide--D-alanyl-D-alanine ligase: PSAB_17410.
* UDP-N-acetylmuramoyl-L-alanyl-D-glutamyl-6-carboxy-L-lysyl-D-alanyl-D-alanine <=> Undecaprenyl-diphospho-N-acetylmuramoyl-L-alanyl-D-glutamyl-meso-2,6-diaminopimeloyl-D-alanyl-D-alanine. UDP-N-acetylmuramoyl-L-alanyl-D-glutamyl-6-carboxy-L-lysyl-D-alanyl-D-alanine + di-trans,poly-cis-Undecaprenyl phosphate <=> UMP + Undecaprenyl-diphospho-N-acetylmuramoyl-L-alanyl-D-glutamyl-meso-2,6-diaminopimeloyl-D-alanyl-D-alanine (R05630, EC 2.7.8.13). Catalysed by phospho-N-acetylmuramoyl-pentapeptide-transferase: PSAB_17405.
* Undecaprenyl-diphospho-N-acetylmuramoyl-L-alanyl-D-glutamyl-meso-2,6-diaminopimeloyl-D-alanyl-D-alanine <=> Undecaprenyl-diphospho-N-acetylmuramoyl-(N-acetylglucosamine)-L-alanyl-D-glutamyl-meso-2,6-diaminopimeloyl-D-alanyl-D-alanine. Undecaprenyl-diphospho-N-acetylmuramoyl-L-alanyl-D-glutamyl-meso-2,6-diaminopimeloyl-D-alanyl-D-alanine + UDP-N-acetyl-alpha-D-glucosamine <=> Undecaprenyl-diphospho-N-acetylmuramoyl-(N-acetylglucosamine)-L-alanyl-D-glutamyl-meso-2,6-diaminopimeloyl-D-alanyl-D-alanine + UDP (R05032, EC 2.4.1.227). Catalysed by UDP-N-acetylglucosamine--N-acetylmuramyl-(pentapeptide) pyrophosphoryl-undecaprenol N-acetylglucosamine transferase: PSAB_06330, PSAB_17390.
* Sucrose <=> D-Glucose + D-Fructose. Sucrose + H2O <=> D-Fructose + D-Glucose (R00801, EC 3.2.1.10, 3.2.1.20, 3.2.1.26). Catalysed by oligo-1,6-glucosidase: PSAB_02200, PSAB_05300, PSAB_06370, PSAB_09035, PSAB_18055, PSAB_18720; alpha-glucosidase: PSAB_02520, PSAB_02525, PSAB_07025, PSAB_11555, PSAB_20345, PSAB_22865, PSAB_23455; beta-fructofuranosidase: PSAB_02250, PSAB_04455, PSAB_05345, PSAB_17815, PSAB_20115.
* D-Glucose <=> Sucrose. D-Glucose + Levan <=> Sucrose + Levan (R05140, EC 2.4.1.10). Catalysed by levansucrase: PSAB_15175, PSAB_15180.
* Sucrose <=> D-Glucose 1-phosphate. Sucrose + Orthophosphate <=> D-Fructose + D-Glucose 1-phosphate (R00803, EC 2.4.1.7). Catalysed by sucrose phosphorylase: PSAB_23250.
* alpha,alpha-Trehalose <=> D-Glucose. alpha,alpha-Trehalose + Orthophosphate <=> D-Glucose + beta-D-Glucose 1-phosphate (R02727, EC 2.4.1.64). Catalysed by alpha,alpha-trehalose phosphorylase: PSAB_02575.
* alpha,alpha'-Trehalose 6-phosphate <=> D-Glucose. H2O + alpha,alpha'-Trehalose 6-phosphate <=> D-Glucose + D-Glucose 6-phosphate (R00837, EC 3.2.1.122, 3.2.1.93). Catalysed by trehalose-6-phosphate hydrolase: PSAB_10155; maltose-6'-phosphate glucosidase: PSAB_18820.
* Cellobiose <=> D-Glucose. Cellobiose + H2O <=> 2 D-Glucose (R00306, EC 3.2.1.21). Catalysed by beta-glucosidase: PSAB_15045; beta-glucosidase: PSAB_07910.
* Cellodextrin <=> Cellobiose. Cellodextrin + (n-2) H2O <=> (n-2) D-Glucose + Cellobiose (R02887, EC 3.2.1.21). Catalysed by beta-glucosidase: PSAB_15045; beta-glucosidase: PSAB_07910.
* beta-D-Glucoside <=> D-Glucose. beta-D-Glucoside + H2O <=> D-Glucose + ROH (R03527, EC 3.2.1.21). Catalysed by beta-glucosidase: PSAB_15045; beta-glucosidase: PSAB_07910.
* D-Glucuronolactone <=> D-Glucarate. D-Glucuronolactone + NAD+ + 2 H2O <=> D-Glucarate + NADH + H+ (R02957, EC 1.2.1.3). Catalysed by aldehyde dehydrogenase (NAD+): PSAB_12595.
* 2,5-Dioxopentanoate <=> 2-Oxoglutarate. 2,5-Dioxopentanoate + NAD+ + H2O <=> 2-Oxoglutarate + NADH + H+ (R11768, EC 1.2.1.-). Catalysed by alpha-ketoglutaric semialdehyde dehydrogenase: PSAB_06870.
* O-Succinyl-L-homoserine <=> 2-Oxobutanoate. O-Succinyl-L-homoserine + H2O <=> 2-Oxobutanoate + Succinate + Ammonia (R00999, EC 2.5.1.48). Catalysed by cystathionine gamma-synthase: PSAB_08130.
* O-Succinyl-L-homoserine <=> L-Homocysteine. O-Succinyl-L-homoserine + Hydrogen sulfide <=> L-Homocysteine + Succinate (R01288, EC 2.5.1.48). Catalysed by cystathionine gamma-synthase: PSAB_08130.
* Indole-3-acetaldehyde <=> Indole-3-acetate. Indole-3-acetaldehyde + NAD+ + H2O <=> Indole-3-acetate + NADH + H+ (R02678, EC 1.2.1.3). Catalysed by aldehyde dehydrogenase (NAD+): PSAB_12595.
* (Indol-3-yl)acetamide <=> Indole-3-acetate. (Indol-3-yl)acetamide + H2O <=> Indole-3-acetate + Ammonia (R03096, EC 3.5.1.4). Catalysed by amidase: PSAB_03695, PSAB_04475, PSAB_06745.
* 3-Hydroxyanthranilate <=> Cinnavalininate. 2 3-Hydroxyanthranilate + 4 Oxygen <=> Cinnavalininate + 2 Superoxide + 2 Hydrogen peroxide + 2 H+ (R02670, EC 1.11.1.6). Catalysed by catalase: PSAB_04345.
* Nicotinate D-ribonucleotide <=> Nicotinate. Nicotinate D-ribonucleotide + Diphosphate + ADP + Orthophosphate <=> Nicotinate + 5-Phospho-alpha-D-ribose 1-diphosphate + ATP + H2O + H+ (R01724, EC 6.3.4.21). Catalysed by nicotinate phosphoribosyltransferase: PSAB_14320.
* Nicotinate D-ribonucleotide <=> Deamino-NAD+. Deamino-NAD+ + H2O <=> AMP + Nicotinate D-ribonucleotide (R03004, EC 3.6.1.22). Catalysed by NAD+ diphosphatase: PSAB_23520.
* Nicotinate D-ribonucleotide <=> Nicotinate D-ribonucleoside. Nicotinate D-ribonucleotide + H2O <=> Nicotinate D-ribonucleoside + Orthophosphate (R03346, EC 3.1.3.5). Catalysed by 5'-nucleotidase: PSAB_08425; 2',3'-cyclic-nucleotide 2'-phosphodiesterase / 3'-nucleotidase / 5'-nucleotidase: PSAB_07640.
* Nicotinate D-ribonucleoside <=> Nicotinate. Nicotinate D-ribonucleoside + Orthophosphate <=> Nicotinate + alpha-D-Ribose 1-phosphate + H+ (R02295, EC 2.4.2.1). Catalysed by purine-nucleoside phosphorylase: PSAB_16410, PSAB_16415.
* NAD+ <=> NADP+. ATP + NAD+ <=> ADP + NADP+ (R00104, EC 2.7.1.23). Catalysed by NAD+ kinase: ppnK (PSAB_19880).
* NAD+ <=> Nicotinamide. NAD+ + Histone N6-acetyl-L-lysine + H2O <=> Nicotinamide + Histone-L-lysine + O-Acetyl-ADP-ribose + H+ (R10633, EC 2.3.1.286). Catalysed by NAD-dependent protein deacetylase/lipoamidase: PSAB_07930.
* NAD+ <=> Nicotinamide. NAD+ + Protein N6-acetyl-L-lysine + H2O <=> Nicotinamide + Protein lysine + O-Acetyl-ADP-ribose + H+ (R10634, EC 2.3.1.286). Catalysed by NAD-dependent protein deacetylase/lipoamidase: PSAB_07930.
* dGDP <=> dGTP. dGTP + Pyruvate <=> dGDP + Phosphoenolpyruvate (R01858, EC 2.7.1.40). Catalysed by pyruvate kinase: PSAB_08585, PSAB_16240.
* dGDP <=> dGMP. ATP + dGMP <=> ADP + dGDP (R02090, EC 2.7.4.8). Catalysed by guanylate kinase: gmk.
* dCDP <=> dCMP. ATP + dCMP <=> ADP + dCDP (R01665, EC 2.7.4.25). Catalysed by CMP/dCMP kinase: cmk.
* 4-Methyl-2-oxopentanoate <=> L-Leucine. L-Leucine + H2O + NAD+ <=> 4-Methyl-2-oxopentanoate + Ammonia + NADH + H+ (R01088, EC 1.4.1.9). Catalysed by leucine dehydrogenase: PSAB_04665, PSAB_13610.
* Links Enzyme N6-(lipoyl)lysine + 4-Methyl-2-oxopentanoate and [Dihydrolipoyllysine-residue (2-methylpropanoyl)transferase] S-(3-methylbutanoyl)dihydrolipoyllysine. 4-Methyl-2-oxopentanoate + Enzyme N6-(lipoyl)lysine <=> [Dihydrolipoyllysine-residue (2-methylpropanoyl)transferase] S-(3-methylbutanoyl)dihydrolipoyllysine + CO2 (R01702, EC 1.2.4.4). Catalysed by 2-oxoisovalerate dehydrogenase E1 component subunit alpha: PSAB_16490; 2-oxoisovalerate dehydrogenase E1 component subunit beta: PSAB_16485.
* 1,4-beta-D-Mannan <=> D-Mannose. 1,4-beta-D-Mannan + (n-1) H2O <=> n D-Mannose (R01332, EC 3.2.1.78). Catalysed by mannan endo-1,4-beta-mannosidase: PSAB_01875, PSAB_04790, PSAB_04795.
* L-Alanine <=> Pyruvate. L-Alanine + NAD+ + H2O <=> Pyruvate + Ammonia + NADH + H+ (R00396, EC 1.4.1.1). Catalysed by alanine dehydrogenase: PSAB_01115, PSAB_05745.
* L-Alanine <=> D-Alanine (R00401, EC 5.1.1.1). Catalysed by alanine racemase: PSAB_05620, PSAB_10035.
* 4-Guanidinobutanamide <=> 4-Guanidinobutanoate. 4-Guanidinobutanamide + H2O <=> 4-Guanidinobutanoate + Ammonia (R03180, EC 3.5.1.4). Catalysed by amidase: PSAB_03695, PSAB_04475, PSAB_06745.
* L-Arginine <=> D-Arginine (R00567, EC 5.1.1.10). Catalysed by amino-acid racemase: PSAB_23660.
* Indole <=> L-Tryptophan. L-Serine + Indole <=> L-Tryptophan + H2O (R00674, EC 4.2.1.20). Catalysed by tryptophan synthase alpha chain: PSAB_15830; tryptophan synthase beta chain: PSAB_15835.
* Pyridoxal phosphate <=> Pyridoxamine phosphate. Pyridoxamine phosphate + H2O + Oxygen <=> Pyridoxal phosphate + Ammonia + Hydrogen peroxide (R00277, EC 1.4.3.5). Catalysed by pyridoxamine 5'-phosphate oxidase: PSAB_09045.
* Pyridoxamine phosphate <=> Pyridoxamine. ATP + Pyridoxamine <=> ADP + Pyridoxamine phosphate (R02493, EC 2.7.1.35). Catalysed by pyridoxine kinase: PSAB_13160.
* D-Gluconic acid <=> 6-Phospho-D-gluconate. ATP + D-Gluconic acid <=> ADP + 6-Phospho-D-gluconate (R01737, EC 2.7.1.12). Catalysed by gluconokinase: PSAB_00645, PSAB_22610.
* 2-Dehydro-3-deoxy-D-gluconate <=> (4S)-4,6-Dihydroxy-2,5-dioxohexanoate. 2-Dehydro-3-deoxy-D-gluconate + NAD+ <=> (4S)-4,6-Dihydroxy-2,5-dioxohexanoate + NADH + H+ (R01542, EC 1.1.1.127). Catalysed by 2-dehydro-3-deoxy-D-gluconate 5-dehydrogenase: PSAB_10290.
* O-Phospho-L-serine <=> L-Cysteine. O-Phospho-L-serine + Hydrogen sulfide <=> L-Cysteine + Orthophosphate (R07274, EC 2.5.1.47). Catalysed by cysteine synthase: PSAB_00310, PSAB_05765, PSAB_10465, PSAB_11675, PSAB_11700.
* Thymine <=> Thymidine. Thymidine + Orthophosphate <=> Thymine + 2-Deoxy-D-ribose 1-phosphate (R01570, EC 2.4.2.2). Catalysed by pyrimidine-nucleoside phosphorylase: PSAB_16405; purine/pyrimidine-nucleoside phosphorylase: PSAB_06200.
* Thymidine <=> dTMP. ATP + Thymidine <=> ADP + dTMP (R01567, EC 2.7.1.21). Catalysed by thymidine kinase: PSAB_16530.
* dTTP <=> dTMP. dTTP + H2O <=> dTMP + Diphosphate (R11323, EC 3.6.1.-). Catalysed by nucleoside triphosphate pyrophosphatase: PSAB_18325.
* Thymidine <=> dTMP. dTMP + H2O <=> Thymidine + Orthophosphate (R01569, EC 3.1.3.5). Catalysed by 5'-nucleotidase: PSAB_08425; 2',3'-cyclic-nucleotide 2'-phosphodiesterase / 3'-nucleotidase / 5'-nucleotidase: PSAB_07640.
* Biotin <=> Biotinyl-5'-AMP. ATP + Biotin <=> Diphosphate + Biotinyl-5'-AMP (R01074, EC 6.3.4.15). Catalysed by BirA family transcriptional regulator, biotin operon repressor / biotin---[acetyl-CoA-carboxylase] ligase: PSAB_15720.
* Biotinyl-5'-AMP <=> Holo-[carboxylase]. Biotinyl-5'-AMP + Apo-[carboxylase] <=> AMP + Holo-[carboxylase] (R05145, EC 6.3.4.15). Catalysed by BirA family transcriptional regulator, biotin operon repressor / biotin---[acetyl-CoA-carboxylase] ligase: PSAB_15720.
* Allantoate <=> (S)-Ureidoglycine. Allantoate + H2O <=> (S)-Ureidoglycine + Ammonia + CO2 (R02423, EC 3.5.3.9). Catalysed by allantoate deiminase: PSAB_06815, PSAB_13680.
* HCO3- <=> CO2. HCO3- + H+ <=> CO2 + H2O (R10092, EC 4.2.1.1). Catalysed by carbonic anhydrase: PSAB_15000; carbonic anhydrase: PSAB_09235.
* (S)-Ureidoglycine <=> Glycine. (S)-Ureidoglycine + Glyoxylate <=> Glycine + Oxalureate (R10908, EC 2.6.1.112). Catalysed by (S)-ureidoglycine---glyoxylate transaminase: PSAB_06820.
* Starch <=> Dextrin. Starch <=> Dextrin + Maltose (R02112, EC 3.2.1.1, 3.2.1.133). Catalysed by alpha-amylase: PSAB_20355, PSAB_23090; cyclomaltodextrinase / maltogenic alpha-amylase / neopullulanase: PSAB_08305, PSAB_13845.
* Cyclomaltodextrin <=> Maltodextrin. Cyclomaltodextrin + H2O <=> Maltodextrin (R03122, EC 3.2.1.54). Catalysed by cyclomaltodextrinase / maltogenic alpha-amylase / neopullulanase: PSAB_08305, PSAB_13845.
* Maltodextrin <=> Maltose. Maltodextrin + H2O <=> Maltose (R11262, EC 3.2.1.1, 3.2.1.133). Catalysed by alpha-amylase: PSAB_20355, PSAB_23090; cyclomaltodextrinase / maltogenic alpha-amylase / neopullulanase: PSAB_08305, PSAB_13845.
* Maltose <=> D-Glucose. Maltose + H2O <=> 2 D-Glucose (R00028, EC 3.2.1.20). Catalysed by alpha-glucosidase: PSAB_02520, PSAB_02525, PSAB_07025, PSAB_11555, PSAB_20345, PSAB_22865, PSAB_23455.
* Maltose <=> D-Glucose. Maltose + Orthophosphate <=> D-Glucose + beta-D-Glucose 1-phosphate (R01555, EC 2.4.1.8). Catalysed by maltose phosphorylase: PSAB_08290.
* S-Adenosyl-L-homocysteine <=> S-Inosyl-L-homocysteine. S-Adenosyl-L-homocysteine + H2O <=> S-Inosyl-L-homocysteine + Ammonia (R00193, EC 3.5.4.28). Catalysed by 5-methylthioadenosine/S-adenosylhomocysteine deaminase: PSAB_08660, PSAB_13060, PSAB_15685, PSAB_19015.
* 4a-Hydroxytetrahydrobiopterin <=> Dihydrobiopterin. 4a-Hydroxytetrahydrobiopterin <=> Dihydrobiopterin + H2O (R04734, EC 4.2.1.96). Catalysed by 4a-hydroxytetrahydrobiopterin dehydratase: PSAB_00440.
* O-Acetyl-L-serine <=> S-Sulfo-L-cysteine. O-Acetyl-L-serine + Thiosulfate <=> S-Sulfo-L-cysteine + Acetate (R03132, EC 2.5.1.144). Catalysed by S-sulfo-L-cysteine synthase (O-acetyl-L-serine-dependent): PSAB_02810.
* Naringenin <=> Naringenin 7-O-beta-D-glucoside. Naringenin 7-O-beta-D-glucoside + H2O <=> Naringenin + beta-D-Glucose (R13081, EC 3.2.1.21). Catalysed by beta-glucosidase: PSAB_15045; beta-glucosidase: PSAB_07910.
* Tyramine <=> 4-Hydroxyphenylacetaldehyde. Tyramine + H2O + Oxygen <=> 4-Hydroxyphenylacetaldehyde + Ammonia + Hydrogen peroxide (R02382, EC 1.4.3.21). Catalysed by primary-amine oxidase: tynA.
* (S)-3-Sulfolactate <=> 3-Sulfopyruvate. (S)-3-Sulfolactate + NAD+ <=> 3-Sulfopyruvate + NADH + H+ (R05693, EC 1.1.1.310). Catalysed by (S)-sulfolactate dehydrogenase: PSAB_19150.
* (2R)-3-Sulfolactate <=> Pyruvate. (2R)-3-Sulfolactate <=> Pyruvate + HSO3- (R07633, EC 4.4.1.24). Catalysed by (2R)-sulfolactate sulfo-lyase subunit alpha: PSAB_19165; (2R)-sulfolactate sulfo-lyase subunit beta: PSAB_19160.
* 1,3-Diaminopropane <=> 3-Aminopropanal. 1,3-Diaminopropane + Oxygen + H2O <=> 3-Aminopropanal + Ammonia + Hydrogen peroxide (R03139, EC 1.4.3.21). Catalysed by primary-amine oxidase: tynA.
* (S)-4-Hydroxymandelonitrile <=> Dhurrin. Dhurrin + H2O <=> (S)-4-Hydroxymandelonitrile + beta-D-Glucose (R10035, EC 3.2.1.21). Catalysed by beta-glucosidase: PSAB_15045; beta-glucosidase: PSAB_07910.
* Reduced FMN <=> FMN. Reduced FMN + NADP+ <=> FMN + NADPH + H+ (R05706, EC 1.5.1.38, 1.5.1.39). Catalysed by FMN reductase: PSAB_01815; FMN reductase (NADPH): PSAB_01565; FMN reductase [NAD(P)H]: PSAB_09310.
* Reduced FMN <=> Prenylated FMNH2. Dimethylallyl phosphate + Reduced FMN <=> Prenylated FMNH2 + Orthophosphate (R11225, EC 2.5.1.129). Catalysed by flavin prenyltransferase: PSAB_15900.
* S-(Hydroxymethyl)glutathione <=> S-Formylglutathione. S-(Hydroxymethyl)glutathione + NAD+ <=> S-Formylglutathione + NADH + H+ (R06983, EC 1.1.1.284). Catalysed by S-(hydroxymethyl)glutathione dehydrogenase / alcohol dehydrogenase: PSAB_05550.
* Molybdoenzyme molybdenum cofactor <=> Guanylyl molybdenum cofactor. Molybdoenzyme molybdenum cofactor + GTP <=> Guanylyl molybdenum cofactor + Diphosphate (R11581, EC 2.7.7.77). Catalysed by molybdenum cofactor guanylyltransferase: PSAB_22650.
* Molybdoenzyme molybdenum cofactor <=> Cytidylyl molybdenum cofactor. Molybdoenzyme molybdenum cofactor + CTP <=> Cytidylyl molybdenum cofactor + Diphosphate (R11582, EC 2.7.7.76). Catalysed by molybdenum cofactor cytidylyltransferase: PSAB_06760.
* Dopamine <=> 3,4-Dihydroxyphenylacetaldehyde. Dopamine + H2O + Oxygen <=> 3,4-Dihydroxyphenylacetaldehyde + Ammonia + Hydrogen peroxide (R04300, EC 1.4.3.21). Catalysed by primary-amine oxidase: tynA.
* 5-Oxoproline <=> L-Glutamate. ATP + 5-Oxoproline + 2 H2O <=> ADP + Orthophosphate + L-Glutamate (R00251, EC 3.5.2.9). Catalysed by 5-oxoprolinase (ATP-hydrolysing) subunit A: PSAB_08810, PSAB_10335.
* Propanoate <=> Propanoyl-CoA. ATP + Propanoate + CoA <=> AMP + Diphosphate + Propanoyl-CoA (R00925, EC 6.2.1.1). Catalysed by acetyl-CoA synthetase: PSAB_04115, PSAB_10925.
* Propanoate <=> Propanoyl phosphate. ATP + Propanoate <=> ADP + Propanoyl phosphate (R01353, EC 2.7.2.1). Catalysed by acetate kinase: PSAB_15655.
* D-Tagatose 6-phosphate <=> D-Tagatose 1,6-bisphosphate. D-Tagatose 6-phosphate + ATP <=> D-Tagatose 1,6-bisphosphate + ADP (R03236, EC 2.7.1.11). Catalysed by 6-phosphofructokinase 1: PSAB_09710; 6-phosphofructokinase 2: PSAB_09280.
* D-Tagatose 1,6-bisphosphate <=> D-Glyceraldehyde 3-phosphate. D-Tagatose 1,6-bisphosphate <=> Glycerone phosphate + D-Glyceraldehyde 3-phosphate (R01069, EC 4.1.2.40). Catalysed by tagatose 1,6-diphosphate aldolase: PSAB_13170.
* D-Tagatose 6-phosphate <=> D-Tagatose 1,6-bisphosphate. CTP + D-Tagatose 6-phosphate <=> CDP + D-Tagatose 1,6-bisphosphate (R03237, EC 2.7.1.11). Catalysed by 6-phosphofructokinase 1: PSAB_09710; 6-phosphofructokinase 2: PSAB_09280.
* D-Tagatose 6-phosphate <=> D-Tagatose 1,6-bisphosphate. UTP + D-Tagatose 6-phosphate <=> UDP + D-Tagatose 1,6-bisphosphate (R03238, EC 2.7.1.11). Catalysed by 6-phosphofructokinase 1: PSAB_09710; 6-phosphofructokinase 2: PSAB_09280.
* D-Tagatose 6-phosphate <=> D-Tagatose 1,6-bisphosphate. ITP + D-Tagatose 6-phosphate <=> IDP + D-Tagatose 1,6-bisphosphate (R03239, EC 2.7.1.11). Catalysed by 6-phosphofructokinase 1: PSAB_09710; 6-phosphofructokinase 2: PSAB_09280.
* myo-Inositol 4-phosphate <=> myo-Inositol. myo-Inositol 4-phosphate + H2O <=> myo-Inositol + Orthophosphate (R01186, EC 3.1.3.25). Catalysed by myo-inositol-1(or 4)-monophosphatase: PSAB_02870.
* Glycerone <=> Glycerol. Glycerol + NAD+ <=> Glycerone + NADH + H+ (R01034, EC 1.1.1.6). Catalysed by glycerol dehydrogenase: PSAB_21950.
* Agmatine <=> N-Carbamoylputrescine. Agmatine + H2O <=> N-Carbamoylputrescine + Ammonia (R01416, EC 3.5.3.12). Catalysed by agmatine deiminase: PSAB_01405.
* N-Carbamoylputrescine <=> Putrescine. N-Carbamoylputrescine + H2O <=> Putrescine + CO2 + Ammonia (R01152, EC 3.5.1.53). Catalysed by N-carbamoylputrescine amidase: PSAB_01410.
* 4-Aminobutyraldehyde <=> 4-Aminobutanoate. 4-Aminobutyraldehyde + NADP+ + H2O <=> 4-Aminobutanoate + NADPH + H+ (R01986, EC 1.2.1.3). Catalysed by aldehyde dehydrogenase (NAD+): PSAB_12595.
* 4-Aminobutyraldehyde <=> 4-Aminobutanoate. 4-Aminobutyraldehyde + NAD+ + H2O <=> 4-Aminobutanoate + NADH + H+ (R02549, EC 1.2.1.3). Catalysed by aldehyde dehydrogenase (NAD+): PSAB_12595.
* N-Methylputrescine <=> 1-Methylpyrrolinium. N-Methylputrescine + Oxygen + H+ <=> 1-Methylpyrrolinium + Hydrogen peroxide + Ammonia (R04027, EC 1.4.3.21). Catalysed by primary-amine oxidase: tynA.
* Putrescine <=> N-Acetylputrescine. Acetyl-CoA + Putrescine <=> CoA + N-Acetylputrescine (R01154, EC 2.3.1.57). Catalysed by diamine N-acetyltransferase: PSAB_23840.
* Agmatine <=> N1-[(S)-3-amino-3-carboxypropyl]agmatine. N1-[(S)-3-amino-3-carboxypropyl]agmatine + NADP+ + H2O <=> Agmatine + L-Aspartate 4-semialdehyde + NADPH + H+ (R13291, EC 1.5.1.55). Catalysed by carboxyaminopropylagmatine dehydrogenase: PSAB_09355.
* N1-[(S)-3-amino-3-carboxypropyl]agmatine <=> N1-(3-Aminopropyl)agmatine. N1-[(S)-3-amino-3-carboxypropyl]agmatine <=> N1-(3-Aminopropyl)agmatine + CO2 (R13284, EC 4.1.1.127). Catalysed by carboxyaminopropylagmatine decarboxylase: PSAB_09360.
* 3,4-Dihydroxymandelaldehyde <=> 3,4-Dihydroxyphenylethyleneglycol. 3,4-Dihydroxyphenylethyleneglycol + NAD+ <=> 3,4-Dihydroxymandelaldehyde + NADH + H+ (R04880, EC 1.1.1.1). Catalysed by S-(hydroxymethyl)glutathione dehydrogenase / alcohol dehydrogenase: PSAB_05550; acetaldehyde dehydrogenase / alcohol dehydrogenase: PSAB_16830; alcohol dehydrogenase: PSAB_11665.
* Creatinine <=> Creatine. Creatinine + H2O <=> Creatine (R01884, EC 3.5.2.10). Catalysed by creatinine amidohydrolase: PSAB_06855.
* N-Methylhydantoin <=> N-Carbamoylsarcosine. ATP + N-Methylhydantoin + 2 H2O <=> ADP + Orthophosphate + N-Carbamoylsarcosine (R03187, EC 3.5.2.14). Catalysed by N-methylhydantoinase A: PSAB_13620.
* 3'-Phosphoadenylyl sulfate <=> Adenylyl sulfate. 3'-Phosphoadenylyl sulfate + H2O <=> Adenylyl sulfate + Orthophosphate (R00508, EC 3.1.3.7). Catalysed by bifunctional oligoribonuclease and PAP phosphatase NrnA: PSAB_14540.
* Raffinose <=> Sucrose. Raffinose + H2O <=> D-Galactose + Sucrose (R01103, EC 3.2.1.22). Catalysed by alpha-galactosidase: PSAB_12220; alpha-galactosidase: PSAB_03840.
* Raffinose <=> Melibiose. Raffinose + H2O <=> Melibiose + D-Fructose (R02410, EC 3.2.1.26). Catalysed by beta-fructofuranosidase: PSAB_02250, PSAB_04455, PSAB_05345, PSAB_17815, PSAB_20115.
* Melibiose <=> D-Glucose. Melibiose + H2O <=> D-Galactose + D-Glucose (R01101, EC 3.2.1.22). Catalysed by alpha-galactosidase: PSAB_12220; alpha-galactosidase: PSAB_03840.
* Stachyose <=> D-Gal alpha 1->6D-Gal alpha 1->6D-Glucose. Stachyose + H2O <=> D-Gal alpha 1->6D-Gal alpha 1->6D-Glucose + D-Fructose (R03635, EC 3.2.1.26). Catalysed by beta-fructofuranosidase: PSAB_02250, PSAB_04455, PSAB_05345, PSAB_17815, PSAB_20115.
* D-Gal alpha 1->6D-Gal alpha 1->6D-Glucose <=> D-Galactose. D-Gal alpha 1->6D-Gal alpha 1->6D-Glucose + H2O <=> D-Galactose + Melibiose (R05549, EC 3.2.1.22). Catalysed by alpha-galactosidase: PSAB_12220; alpha-galactosidase: PSAB_03840.
* Raffinose <=> Stachyose. Stachyose + H2O <=> Raffinose + D-Galactose (R03634, EC 3.2.1.22). Catalysed by alpha-galactosidase: PSAB_12220; alpha-galactosidase: PSAB_03840.
* sn-Glycerol 3-phosphate <=> Glycerone phosphate. sn-Glycerol 3-phosphate + NAD+ <=> Glycerone phosphate + NADH + H+ (R00842, EC 1.1.1.94). Catalysed by glycerol-3-phosphate dehydrogenase (NAD(P)+): PSAB_15965.
* sn-Glycerol 3-phosphate <=> Glycerone phosphate. sn-Glycerol 3-phosphate + NADP+ <=> Glycerone phosphate + NADPH + H+ (R00844, EC 1.1.1.94). Catalysed by glycerol-3-phosphate dehydrogenase (NAD(P)+): PSAB_15965.
* sn-Glycerol 3-phosphate <=> Glycerol. ATP + Glycerol <=> ADP + sn-Glycerol 3-phosphate (R00847, EC 2.7.1.30). Catalysed by glycerol kinase: PSAB_16065.
* sn-Glycerol 3-phosphate <=> Glycerone phosphate. sn-Glycerol 3-phosphate + FAD <=> Glycerone phosphate + FADH2 (R00848, EC 1.1.5.3). Catalysed by glycerol-3-phosphate dehydrogenase: PSAB_03040.
* sn-Glycerol 3-phosphate <=> 1-Acyl-sn-glycerol 3-phosphate. Acyl phosphate + sn-Glycerol 3-phosphate <=> 1-Acyl-sn-glycerol 3-phosphate + Orthophosphate (R12241, EC 2.3.1.275). Catalysed by acyl phosphate:glycerol-3-phosphate acyltransferase: PSAB_15970.
* 1,2-Diacyl-sn-glycerol <=> Phosphatidate. ATP + 1,2-Diacyl-sn-glycerol <=> ADP + Phosphatidate (R02240, EC 2.7.1.107). Catalysed by diacylglycerol kinase (ATP): PSAB_03290.
* 1,2-Diacyl-sn-glycerol <=> 3-D-Glucosyl-1,2-diacylglycerol. UDP-glucose + 1,2-Diacyl-sn-glycerol <=> UDP + 3-D-Glucosyl-1,2-diacylglycerol (R02689, EC 2.4.1.315). Catalysed by processive 1,2-diacylglycerol beta-glucosyltransferase: PSAB_04915, PSAB_12250, PSAB_12960.
* 3-D-Glucosyl-1,2-diacylglycerol <=> Diglucosyldiacylglycerol. 3-D-Glucosyl-1,2-diacylglycerol + UDP-glucose <=> Diglucosyldiacylglycerol + UDP (R04377, EC 2.4.1.315). Catalysed by processive 1,2-diacylglycerol beta-glucosyltransferase: PSAB_04915, PSAB_12250, PSAB_12960.
